Organism: Bos taurus
Category: Metabolite Pathway / Metabolic
Propagated by homology from SMP0040066

## Reactions and transport
1. NADH + Dihydroxyacetone phosphate + Hydrogen Ion => NAD + Glycerol 3-phosphate; catalysed by Glycerol-3-phosphate dehydrogenase [NAD(+)], cytoplasmic (GPD1)
2. Isoeicosanoyl-CoA + Glycerol 3-phosphate => Coenzyme A + LPA(i-20:0/0:0); catalysed by Dihydroxyacetone phosphate acyltransferase (GNPAT)
3. Transport: LPA(i-20:0/0:0) [Mitochondrial Outer Membrane] => LPA(i-20:0/0:0) [Endoplasmic Reticulum Membrane]
4. LPA(i-20:0/0:0) + Stearoyl-CoA => Coenzyme A + PA(i-20:0/18:0); catalysed by 1-acyl-sn-glycerol-3-phosphate acyltransferase alpha (AGPAT1)
5. PA(i-20:0/18:0) + Water => DG(i-20:0/18:0/0:0) + Phosphate; catalysed by Lipin 1 (LPIN1)
6. Isoheneicosanoyl-CoA + DG(i-20:0/18:0/0:0) => Coenzyme A + TG(i-20:0/18:0/i-21:0); catalysed by Diacylglycerol O-acyltransferase 1 (DGAT1)

## Linked pathways
Glycolysis via Dihydroxyacetone phosphate

## Proteins
Glycerol-3-phosphate dehydrogenase [NAD(+)], cytoplasmic (GPD1, Q5EA88); Dihydroxyacetone phosphate acyltransferase (GNPAT, A4IF87); Lipin 1 (LPIN1, E1BPE8); Diacylglycerol O-acyltransferase 1 (DGAT1, Q8MK44); 1-acyl-sn-glycerol-3-phosphate acyltransferase alpha (AGPAT1, Q95JH2)

## Metabolites
Coenzyme A; DG(i-20:0/18:0/0:0); Dihydroxyacetone phosphate; Glycerol 3-phosphate; Hydrogen Ion; Isoeicosanoyl-CoA; Isoheneicosanoyl-CoA; LPA(i-20:0/0:0); NAD; NADH; PA(i-20:0/18:0); Phosphate; Stearoyl-CoA; TG(i-20:0/18:0/i-21:0); Water

## Description
A triglyceride (TG, triacylglycerol, TAG, or triacylglyceride) is an ester derived from glycerol and three fatty acids. Triglycerides are the main constituents of body fat in humans and other animals, as well as vegetable fat. They are also present in the blood to enable the bidirectional transference of adipose fat and blood glucose from the liver, and are a major component of human skin oils (Wikipedia). De novo biosynthesis of triglycerides is also known as the phosphatidic acid pathway, and it is mainly associated with the liver and adipose tissue. All membrane-localized enzymes are coloured dark green in the image. First, dihydroxyacetone phosphate (or glycerone phosphate) from glycolysis is used by the cytosolic enzyme glycerol-3-phosphate dehydrogenase [NAD(+)] to synthesize sn-glycerol 3-phosphate. Second, the mitochondrial outer membrane enzyme glycerol-3-phosphate acyltransferase esterifies an acyl-group to the sn-1 position of sn-glycerol 3-phosphate to form 1-acyl-sn-glycerol 3-phosphate (lysophosphatidic acid or LPA). The next three steps are localized to the endoplasmic reticulum membrane. The enzyme 1-acyl-sn-glycerol-3-phosphate acyltransferase converts LPA into phosphatidic acid (1,2-diacyl-sn-glycerol 3-phosphate) by esterifying an acyl-group to the sn-2 position of the glycerol backbone. Next, magnesium-dependent phosphatidate phosphatase catalyzes the conversion of phosphatidic acid into diacylglycerol. Last, the enzyme diacylglycerol O-acyltransferase synthesizes triacylglycerol from diacylglycerol and a fatty acyl-CoA.

## References
PMID 8944226, PMID 16305752, PMID 11860120, PMID 19393038, PMID 11827942, PMID 12077321

Pathway: De Novo Triacylglycerol Biosynthesis TG(i-20:0/18:0/i-21:0) (SMP0111139, PW112182)